Cardiolipin Biosynthesis CL(18:2(9Z,12Z)/20:4(5Z,8Z,11Z,14Z)/18:4(6Z,9Z,12Z,15Z)/18:1(9Z)) (SMP0218208)

Organism: Homo sapiens
Category: Metabolic

Summary
Cardiolipin (CL) is an important component of the inner mitochondrial membrane where it constitutes about 20% of the total lipid composition. It is essential for the optimal function of numerous enzymes that are involved in mitochondrial energy metabolism (Wikipedia). Cardiolipin biosynthesis occurs mainly in the mitochondria, but there also exists an alternative synthesis route for CDP-diacylglycerol that takes place in the endoplasmic reticulum. This second route may supplement this pathway. All membrane-localized enzymes are coloured dark green in the image. First, dihydroxyacetone phosphate (or glycerone phosphate) from glycolysis is used by the cytosolic enzyme glycerol-3-phosphate dehydrogenase [NAD(+)] to synthesize sn-glycerol 3-phosphate. Second, the mitochondrial outer membrane enzyme glycerol-3-phosphate acyltransferase esterifies an acyl-group to the sn-1 position of sn-glycerol 3-phosphate to form 1-acyl-sn-glycerol 3-phosphate (lysophosphatidic acid or LPA). Third, the enzyme 1-acyl-sn-glycerol-3-phosphate acyltransferase converts LPA into phosphatidic acid (PA or 1,2-diacyl-sn-glycerol 3-phosphate) by esterifying an acyl-group to the sn-2 position of the glycerol backbone. PA is then transferred to the inner mitochondrial membrane to continue cardiolipin synthesis. Fourth, magnesium-dependent phosphatidate cytidylyltransferase catalyzes the conversion of PA into CDP-diacylglycerol. Fifth, CDP-diacylglycerol--glycerol-3-phosphate 3-phosphatidyltransferase synthesizes phosphatidylglycerophosphate (PGP). Sixth, phosphatidylglycerophosphatase and protein-tyrosine phosphatase dephosphorylates PGP to form phosphatidylglycerol (PG). Last, cardiolipin synthase catalyzes the synthesis of cardiolipin by transferring a phosphatidyl group from a second CDP-diacylglycerol to PG. It requires a divalent metal cation cofactor.

References
PMID 16678169, PMID 21173190, PMID 22409430, PMID 16460752, PMID 24549054, PMID 7772607, PMID 14702039, PMID 17974005